A KEGG organism pathway
Organism: Sphingobium sp. JS3065 (Prokaryotes > Bacteria > Alphaproteobacteria > Sphingobium)
Genes are placed on KEGG's reference pathway by orthology. The organism may not use every step.
Only part of this genome's gene assignments is listed here.

## Reaction sequence 1 (genes listed for only part of it)
(1) D-Glucose 1-phosphate => UDP-glucose. Reaction R00289.
(2) UDP-glucose => Amylose. UDP-glucose + Amylose <=> UDP + Amylose (R00292, EC 2.4.1.11). Catalysed by glycogen synthase: NUH86_17400.
(3) From the substrate of step 1: D-Glucose 1-phosphate => ADP-glucose. ATP + D-Glucose 1-phosphate <=> Diphosphate + ADP-glucose (R00948, EC 2.7.7.27). Catalysed by glucose-1-phosphate adenylyltransferase: glgC (NUH86_07035).
(4) ADP-glucose => Amylose. ADP-glucose + Amylose <=> ADP + Amylose (R02421, EC 2.4.1.21). Catalysed by starch synthase: glgA (NUH86_07030).
(5) Amylose <=> Starch (R02110, EC 2.4.1.18). Catalysed by 1,4-alpha-glucan branching enzyme: glgB (NUH86_07040).

## Further reactions
- Starch => D-Glucose 1-phosphate. Starch + Orthophosphate <=> Amylose + D-Glucose 1-phosphate (R02111, EC 2.4.1.1). Catalysed by glycogen debranching enzyme: glgX (NUH86_07025).
- D-Glucose => D-Glucose 6-phosphate. ATP + D-Glucose <=> ADP + D-Glucose 6-phosphate (R00299, EC 2.7.1.2). Catalysed by glucokinase: glk (NUH86_07470).
- D-Glucose 6-phosphate <=> D-Fructose 6-phosphate (R00771, EC 5.3.1.9). Catalysed by glucose-6-phosphate isomerase: pgi (NUH86_05855).
- alpha,alpha'-Trehalose 6-phosphate => alpha,alpha-Trehalose. alpha,alpha'-Trehalose 6-phosphate + H2O <=> alpha,alpha-Trehalose + Orthophosphate (R02778, EC 3.1.3.12). Catalysed by trehalose 6-phosphate phosphatase: otsB (NUH86_08615).
- Maltose => D-Glucose. Maltose + H2O <=> 2 D-Glucose (R00028, EC 3.2.1.20). Catalysed by alpha-glucosidase: NUH86_00835.
- Sucrose => D-Glucose + D-Fructose. Sucrose + H2O <=> D-Fructose + D-Glucose (R00801, EC 3.2.1.20). Catalysed by alpha-glucosidase: NUH86_00835.

This pathway is Starch and sucrose metabolism - Sphingobium sp. JS3065.
KEGG pathway spjs00500
Class: Metabolism > Carbohydrate metabolism

## Modules complete in this genome
- Glycogen biosynthesis, glucose-1P => glycogen/starch (M00854)
